Phenylpropanoid biosynthesis in Mycobacterium sp. (strain JLS)
Subsystem of Path2Models BMID000000141250, a genome-scale metabolic model of Mycobacterium sp. (strain JLS). It holds 3 reactions and 1 gene.
The model assigns no subsystems; reactions are grouped by the KEGG pathway of their KEGG reaction, so a group may be only a fragment of its pathway. Arrows are two-way because the pipeline did not curate directions.

reaction | equation | compartment | EC | gene rule | PMID
Donor:hydrogen-peroxide oxidoreductase | 4-hydroxycinnamyl alcohol ⇌ p-hydroxyphenyl lignin | intracellular | 1.11.1.21, 1.11.1.7 | Mjls_2713 | -
Donor:hydrogen-peroxide oxidoreductase | coniferol ⇌ guaiacyl lignin | intracellular | 1.11.1.21, 1.11.1.7 | Mjls_2713 | -
Donor:hydrogen-peroxide oxidoreductase | sinapyl alcohol ⇌ syringal lignin | intracellular | 1.11.1.21, 1.11.1.7 | Mjls_2713 | -